A KEGG organism pathway
Organism: Vibrio cholerae O1 M66-2 (Prokaryotes > Bacteria > other Gammaproteobacteria > Vibrio)
Genes are placed on KEGG's reference pathway by orthology. The organism may not use every step.

[Reactions]
  5-Carboxy-2-pentenoyl-CoA => (3S)-3-Hydroxyadipyl-CoA. 5-Carboxy-2-pentenoyl-CoA + H2O <=> (3S)-3-Hydroxyadipyl-CoA (R06942, EC 4.2.1.17). Catalysed by 3-hydroxyacyl-CoA dehydrogenase / enoyl-CoA hydratase / 3-hydroxybutyryl-CoA epimerase: yfcX (VCM66_1002); 3-hydroxyacyl-CoA dehydrogenase / enoyl-CoA hydratase / 3-hydroxybutyryl-CoA epimerase / enoyl-CoA isomerase: fadB (VCM66_2678).
  (3S)-3-Hydroxyadipyl-CoA => 3-Oxoadipyl-CoA. (3S)-3-Hydroxyadipyl-CoA + NAD+ <=> 3-Oxoadipyl-CoA + NADH + H+ (R06941, EC 1.1.1.35). Catalysed by 3-hydroxyacyl-CoA dehydrogenase / enoyl-CoA hydratase / 3-hydroxybutyryl-CoA epimerase: yfcX; 3-hydroxyacyl-CoA dehydrogenase / enoyl-CoA hydratase / 3-hydroxybutyryl-CoA epimerase / enoyl-CoA isomerase: fadB.

Name of this pathway: Caprolactam degradation - Vibrio cholerae O1 M66-2
KEGG pathway vcm00930
Class: Metabolism > Xenobiotics biodegradation and metabolism
